One subsystem of Path2Models BMID000000140309, a genome-scale metabolic model of Buchnera aphidicola subsp. Acyrthosiphon pisum (strain 5A): 12 reactions and 18 genes.
The model assigns no subsystems; reactions are grouped by the KEGG pathway of their KEGG reaction, so a group may be only a fragment of its pathway. Arrows are two-way because the pipeline did not curate directions.

- H(+) + 2 pyruvate <=> CO(2) + 2-acetyllactate in the intracellular. pyruvate:pyruvate acetaldehydetransferase (decarboxylating) (EC 2.2.1.6, 4.1.3.18), encoded by BUAP5A_221 or BUAP5A_222 or MetaCyc_BU226_MONOMER or MetaCyc_BU225_MONOMER.
- H(+) + 2-acetyllactate + NADPH <=> NADP(+) + 2,3-dihydroxy-3-methylbutanoate in the intracellular. 2,3-Dihydroxy-3-methylbutanoate:NADP+ oxidoreductase (isomerizing) (EC 1.1.1.86), encoded by BUAP5A_591 or MetaCyc_BU599_MONOMER.
- 2,3-dihydroxy-3-methylbutanoate <=> H2O + 3-methyl-2-oxobutanoate in the intracellular. 2,3-Dihydroxy-3-methylbutanoate hydro-lyase (EC 4.2.1.9), encoded by BUAP5A_592 or MetaCyc_BU600_MONOMER.
- (6R)-5,10-methylenetetrahydrofolate + H2O + 3-methyl-2-oxobutanoate <=> (6S)-5,6,7,8-tetrahydrofolate + 2-dehydropantoate in the intracellular. 5,10-Methylenetetrahydrofolate:3-methyl-2-oxobutanoate hydroxymethyltransferase (EC 2.1.2.11), encoded by BUAP5A_194 or MetaCyc_BU197_MONOMER.
- H(+) + NADPH + 2-dehydropantoate <=> NADP(+) + (R)-pantoate in the intracellular. (R)-Pantoate:NADP+ 2-oxidoreductase (EC 1.1.1.169), no gene assigned.
- H(+) + diphosphate(3-) + AMP + (R)-pantothenate <=> beta-alanine zwitterion + ATP + (R)-pantoate in the intracellular. (R)-Pantoate:beta-alanine ligase (AMP-forming) (EC 6.3.2.1), encoded by BUAP5A_193 or MetaCyc_BU196_MONOMER.
- H2O + (R)-pantothenate <=> beta-alanine zwitterion + (R)-pantoate in the intracellular. Pantothenate amidohydrolase (EC 3.5.1.22), encoded by BUAP5A_193.
- 3-methyl-2-oxobutanoate + L-glutamate <=> L-valine zwitterion + 2-oxoglutarate in the intracellular. L-Valine:2-oxoglutarate aminotransferase (EC 2.6.1.42, 2.6.1.6), encoded by MetaCyc_MONOMER_6028.
- H(+) + CoA + ADP <=> ATP + 3'-dephospho-CoA(2-) in the intracellular. ATP:dephospho-CoA 3'-phosphotransferase (EC 2.7.1.24), encoded by BUAP5A_200.
- H(+) + ATP + D-pantetheine 4'-phosphate <=> diphosphate(3-) + 3'-dephospho-CoA(2-) in the intracellular. ATP:pantetheine-4'-phosphate adenylyltransferase (EC 2.7.7.3), encoded by BUAP5A_576 or MetaCyc_BU583_MONOMER.
- H2O + 3'-dephospho-CoA(2-) <=> 2 H(+) + AMP + D-pantetheine 4'-phosphate in the intracellular. Dephospho-CoA nucleotidohydrolase (EC 3.6.1.9), encoded by BUAP5A_576.
- CoA + apo-[acyl-carrier protein] <=> adenosine 3',5'-bisphosphate + holo-[acyl-carrier protein] in the intracellular. CoA:apo-[acyl-carrier-protein] pantetheinephosphotransferase (EC 2.7.8.-, 2.7.8.7), encoded by BUAP5A_251 or MetaCyc_BU256_MONOMER.

Genes: BUAP5A_592, MetaCyc_BU600_MONOMER, BUAP5A_221, BUAP5A_222, MetaCyc_BU226_MONOMER, MetaCyc_BU225_MONOMER, BUAP5A_193, MetaCyc_BU196_MONOMER, BUAP5A_200, BUAP5A_251, MetaCyc_BU256_MONOMER, BUAP5A_194, MetaCyc_BU197_MONOMER, BUAP5A_591, MetaCyc_BU599_MONOMER, BUAP5A_576, MetaCyc_BU583_MONOMER, MetaCyc_MONOMER_6028

Subsystem: Pantothenate and CoA biosynthesis